Pathway: Carotenoid biosynthesis - Tolypothrix sp. PCC 7601
KEGG pathway toi00906
Organism: Tolypothrix sp. PCC 7601 (Prokaryotes > Bacteria > Cyanobacteriota > Tolypothrix)
Projected from a reference pathway through KEGG orthologs, so not all of it need apply to this organism.
Only part of this genome's gene assignments is listed here.
Class: Metabolism > Metabolism of terpenoids and polyketides

[Lycopene biosynthesis, geranylgeranyl-PP => lycopene (module M00097, complete in this genome)]
1) Geranylgeranyl diphosphate => Prephytoene diphosphate. 2 Geranylgeranyl diphosphate <=> Diphosphate + Prephytoene diphosphate (R02065, EC 2.5.1.32). Catalysed by 15-cis-phytoene synthase: HG267_05925.
2) Prephytoene diphosphate => 15-cis-Phytoene. Prephytoene diphosphate <=> Diphosphate + 15-cis-Phytoene (R04218, EC 2.5.1.32). Catalysed by 15-cis-phytoene synthase: HG267_05925.
3) 15-cis-Phytoene => 15,9'-dicis-Phytofluene. 15-cis-Phytoene + Plastoquinone <=> 15,9'-dicis-Phytofluene + Plastoquinol (R09653, EC 1.3.5.5). Catalysed by 15-cis-phytoene desaturase: pds (HG267_05930).
4) 15,9'-dicis-Phytofluene => 9,15,9'-tricis-zeta-Carotene. 15,9'-dicis-Phytofluene + Plastoquinone <=> 9,15,9'-tricis-zeta-Carotene + Plastoquinol (R09654, EC 1.3.5.5). Catalysed by 15-cis-phytoene desaturase: pds.
5) 9,15,9'-tricis-zeta-Carotene <=> 9,9'-dicis-zeta-Carotene (R09655, EC 5.2.1.12). Catalysed by zeta-carotene isomerase: HG267_11475.
6) 9,9'-dicis-zeta-Carotene => 7,9,9'-tricis-Neurosporene. 9,9'-dicis-zeta-Carotene + Quinone <=> 7,9,9'-tricis-Neurosporene + Hydroquinone (R09656, EC 1.3.5.6). Catalysed by zeta-carotene desaturase: zds (HG267_16970).
7) 7,9,9'-tricis-Neurosporene => 7,9,7',9'-tetracis-Lycopene. 7,9,9'-tricis-Neurosporene + Quinone <=> 7,9,7',9'-tetracis-Lycopene + Hydroquinone (R09658, EC 1.3.5.6). Catalysed by zeta-carotene desaturase: zds.
8) 7,9,7',9'-tetracis-Lycopene <=> Lycopene (R07512, EC 5.2.1.13). Catalysed by prolycopene isomerase: crtH (HG267_30410).
9) From the product of step 2: 15-cis-Phytoene => all-trans-Phytofluene. Reaction R09692.
10) all-trans-Phytofluene => all-trans-zeta-Carotene. all-trans-Phytofluene + Acceptor <=> all-trans-zeta-Carotene + Reduced acceptor (R04787, EC 1.3.5.5). Catalysed by 15-cis-phytoene desaturase: pds.
11) all-trans-zeta-Carotene => all-trans-Neurosporene. all-trans-zeta-Carotene + Reduced acceptor + Oxygen <=> all-trans-Neurosporene + 2 H2O + Acceptor (R04798, EC 1.3.5.6). Catalysed by zeta-carotene desaturase: zds.
12) all-trans-Neurosporene => Lycopene. all-trans-Neurosporene + Reduced acceptor + Oxygen <=> Lycopene + Acceptor + 2 H2O (R04800, EC 1.3.5.6). Catalysed by zeta-carotene desaturase: zds.

[Zeaxanthin biosynthesis, lycopene => beta-carotene => zeaxanthin (module M01045, complete in this genome)]
1) Lycopene <=> gamma-Carotene (R05341, EC 5.5.1.19). Catalysed by lycopene cyclase CruA: HG267_01595; lycopene cyclase CruP: HG267_19270.
2) gamma-Carotene <=> beta-Carotene (R03824, EC 5.5.1.19). Catalysed by lycopene cyclase CruA: HG267_01595; lycopene cyclase CruP: HG267_19270.
3) beta-Carotene => beta-Cryptoxanthin. Reaction R07558.
4) beta-Cryptoxanthin => Zeaxanthin. Reaction R07559.

[Further reactions]
* beta-Carotene => Echinenone. beta-Carotene + 2 Reduced acceptor + 2 Oxygen <=> Echinenone + 2 Acceptor + 3 H2O (R05345, EC 1.14.99.63). Catalysed by beta-carotene/zeaxanthin 4-ketolase: HG267_17630.
* Echinenone => Canthaxanthin. Echinenone + 2 Reduced acceptor + 2 Oxygen <=> Canthaxanthin + 2 Acceptor + 3 H2O (R07563, EC 1.14.99.63). Catalysed by beta-carotene/zeaxanthin 4-ketolase: HG267_17630.
* Prephytoene diphosphate => 15-cis-Phytoene. Prephytoene diphosphate <=> all-trans-Phytoene + Diphosphate (R07270, EC 2.5.1.32). Catalysed by 15-cis-phytoene synthase: HG267_05925.
* 15-cis-Phytoene => all-trans-Phytofluene. all-trans-Phytoene + Acceptor <=> all-trans-Phytofluene + Reduced acceptor (R04786, EC 1.3.5.5). Catalysed by 15-cis-phytoene desaturase: pds.
* gamma-Carotene => Chlorobactene. gamma-Carotene + 2 Acceptor <=> Chlorobactene + 2 Reduced acceptor (R07541, EC 1.3.99.39). Catalysed by carotenoid phi-ring synthase / carotenoid chi-ring synthase: HG267_06990.
* (3R,2'S)-Myxol 2'-alpha-L-fucoside => (3S,2'S)-4-Ketomyxol 2'-alpha-L-fucoside. (3R,2'S)-Myxol 2'-alpha-L-fucoside + 2 Reduced acceptor + 2 Oxygen <=> (3S,2'S)-4-Ketomyxol 2'-alpha-L-fucoside + 2 Acceptor + 3 H2O (R07557, EC 1.14.99.64). Catalysed by beta-carotene/zeaxanthin 4-ketolase: HG267_17630.
* beta-Carotene => beta-Isorenieratene. beta-Carotene + 2 Acceptor <=> beta-Isorenieratene + 2 Reduced acceptor (R07857, EC 1.3.99.39). Catalysed by carotenoid phi-ring synthase / carotenoid chi-ring synthase: HG267_06990.
* beta-Isorenieratene => Isorenieratene. beta-Isorenieratene + 2 Acceptor <=> Isorenieratene + 2 Reduced acceptor (R07858, EC 1.3.99.39). Catalysed by carotenoid phi-ring synthase / carotenoid chi-ring synthase: HG267_06990.
* 3'-Hydroxyechinenone => Phoenicoxanthin. 3'-Hydroxyechinenone + 2 Reduced acceptor + 2 Oxygen <=> Phoenicoxanthin + 2 Acceptor + 3 H2O (R07566, EC 1.14.99.64). Catalysed by beta-carotene/zeaxanthin 4-ketolase: HG267_17630.
* Adonixanthin => Astaxanthin. Adonixanthin + 2 Reduced acceptor + 2 Oxygen <=> Astaxanthin + 2 Acceptor + 3 H2O (R07573, EC 1.14.99.64). Catalysed by beta-carotene/zeaxanthin 4-ketolase: HG267_17630.
* 3-Hydroxyechinenone => Phoenicoxanthin. 3-Hydroxyechinenone + 2 Reduced acceptor + 2 Oxygen <=> Phoenicoxanthin + 2 Acceptor + 3 H2O (R07567, EC 1.14.99.63). Catalysed by beta-carotene/zeaxanthin 4-ketolase: HG267_17630.
* Zeaxanthin => Adonixanthin. Zeaxanthin + 2 Reduced acceptor + 2 Oxygen <=> Adonixanthin + 2 Acceptor + 3 H2O (R07571, EC 1.14.99.64). Catalysed by beta-carotene/zeaxanthin 4-ketolase: HG267_17630.
* beta-Cryptoxanthin => 3'-Hydroxyechinenone. beta-Cryptoxanthin + 2 Reduced acceptor + 2 Oxygen <=> 3'-Hydroxyechinenone + 2 Acceptor + 3 H2O (R07564, EC 1.14.99.63). Catalysed by beta-carotene/zeaxanthin 4-ketolase: HG267_17630.
* beta-Cryptoxanthin => 3-Hydroxyechinenone. beta-Cryptoxanthin + 2 Reduced acceptor + 2 Oxygen <=> 3-Hydroxyechinenone + 2 Acceptor + 3 H2O (R07565, EC 1.14.99.64). Catalysed by beta-carotene/zeaxanthin 4-ketolase: HG267_17630.

[Modules complete in this genome]
* Lycopene biosynthesis, geranylgeranyl-PP => lycopene (M00097)
* Zeaxanthin biosynthesis, lycopene => beta-carotene => zeaxanthin (M01045)
